Valine, leucine, and isoleucine metabolism in Acinetobacter baumannii AB TG19617
Subsystem of AGORA2 Acinetobacter baumannii AB TG19617, a genome-scale metabolic model of Acinetobacter baumannii AB TG19617, version 2.01. It holds 36 reactions and 45 genes.

1. 3-hydroxyisobutyryl-CoA hydrolase (3HBCOAHL), EC 3.1.2.4
   (S)-3-Hydroxyisobutyryl-CoA + H2O → 3-hydroxy-2-methylpropanoate + CoA + H+  (cytosol)
   Genes: B770_RS0100625 or B770_RS0112635

2. 3 hydroxyisobutyrate dehydrogenase (HIBD), EC 1.1.1.31
   3-hydroxy-2-methylpropanoate + NAD+ → 2-methyl-3-oxopropanoate + H+ + NADH  (cytosol)
   Genes: B770_RS0112655 or (B770_RS0117135 or B770_RS0109945 or B770_RS0103860 or B770_RS0107020 or B770_RS0106325)

3. methylmalonate-semialdehyde dehydrogenase (MMSAD1), EC 1.2.1.27
   2-methyl-3-oxopropanoate + CoA + NAD+ → CO2 + NADH + Propanoyl-CoA  (cytosol)
   Genes: B770_RS0112660 or B770_RS0104375

4. acyl-CoA dehydrogenase (Isobutiryl-CoA) (ACOADH2), EC 1.3.8.1
   2 isobutyryl-CoA(4-) + O2 → 2 2-Methylprop-2-enoyl-CoA + 2 H2O  (cytosol)
   Genes: B770_RS0112645 or B770_RS0106310 or B770_RS0104810 or B770_RS0103855 or B770_RS0106370

5. 2-Methylpropanoyl-coa[c]:(acceptor) 2,3-oxidoreductase (IBCOAMPO), EC 1.3.8.1, 1.3.8.7, 1.3.99.12
   FAD + isobutyryl-CoA(4-) ⇌ 2-Methylprop-2-enoyl-CoA + FADH2  (cytosol)
   Genes: B770_RS0100885

6. dihydroxy-acid dehydratase (2,3-dihydroxy-3-methylbutanoate) (DHAD1), EC 4.2.1.9
   (R)-2,3-Dihydroxy-3-methylbutanoate → 3-methyl-2-oxobutanoate + H2O  (cytosol)
   Genes: 1221273.3.1472.peg

7. 3-methyl-2-oxobutanoate synthase (3MOBS), EC 2.3.3.13, 4.1.3.12
   3-Carboxy-3-hydroxy-4-methylpentanoate + CoA + H+ ⇌ 3-methyl-2-oxobutanoate + Acetyl-CoA + H2O  (cytosol)
   Genes: 1221273.3.2123.peg

8. Valine Transaminase (VALTA), EC 2.6.1.42, 2.6.1.6
   2-Oxoglutarate + L-valine ⇌ 3-methyl-2-oxobutanoate + L-glutamate  (cytosol)
   Genes: 1221273.3.3385_18.peg

9. Isoleucine Transaminase (ILETA), EC 2.6.1.42
   2-Oxoglutarate + L-isoleucine ⇌ 3-methyl-2-oxopentanoate + L-glutamate  (cytosol)
   Genes: 1221273.3.3385_18.peg

10. 2-oxoisovalerate dehydrogenase (acylating; 3-methyl-2-oxopentanoate) (OIVD3), EC 1.2.1.25
   3-methyl-2-oxopentanoate + CoA + NAD+ → 2-methylbutanoyl-CoA(4-) + CO2 + NADH  (cytosol)

11. (S)-2-methylbutanoyl-coa[c]:acceptor 2,3-oxidoreductase (2MECOAOX), EC 1.3.8.1, 1.3.8.7, 1.3.99.12
   2-methylbutanoyl-CoA(4-) + FAD ⇌ 2-methylcrotonoyl-CoA(4-) + FADH2  (cytosol)
   Genes: B770_RS0100885

12. (S)-2-methylbutanoyl-CoA:oxygen 2,3-oxidoreductase (ACOAD20), EC 1.3.8.1
   2 2-methylbutanoyl-CoA(4-) + O2 → 2 2-methylcrotonoyl-CoA(4-) + 2 H2O  (cytosol)
   Genes: (B770_RS0111825 or B770_RS0104590 or B770_RS0102050 or B770_RS0114685 or B770_RS0109560 or B770_RS0112605) or (B770_RS0106370 or B770_RS0112645 or B770_RS0106310 or B770_RS0104810 or B770_RS0103855)

13. Leucine Transaminase (LEUTA), EC 2.6.1.42, 2.6.1.6, 2.6.1.67
   2-Oxoglutarate + L-leucine ⇌ 4-methyl-2-oxopentanoate + L-glutamate  (cytosol)
   Genes: 1221273.3.3385_18.peg

14. 2-oxoisovalerate dehydrogenase (acylating; 4-methyl-2-oxopentaoate) (OIVD1r), EC 1.2.1.25
   4-methyl-2-oxopentanoate + CoA + NAD+ ⇌ CO2 + Isovaleryl-CoA + NADH  (cytosol)

15. 3-Methylbutanoyl-CoA:(acceptor) 2,3-oxidoreductase (ACOAD8), EC 1.3.8.4
   FAD + Isovaleryl-CoA ⇌ 3-methylbut-2-enoyl-CoA(4-) + FADH2  (cytosol)
   Genes: B770_RS0106235

16. Methylcrotonyl-CoA carboxylase (MCCCr), EC 6.4.1.4
   3-methylbut-2-enoyl-CoA(4-) + ATP + Bicarbonate ⇌ trans-3-methylglutaconyl-CoA(5-) + ADP + H+ + phosphate  (cytosol)
   Genes: B770_RS0106250 or (unknown gene and B770_RS0106240)

17. (S)-3-Hydroxy-3-methylglutaryl-CoA hydro-lyase (MGCOAH), EC 4.2.1.18
   Hydroxymethylglutaryl-CoA ⇌ trans-3-methylglutaconyl-CoA(5-) + H2O  (cytosol)
   Genes: B770_RS0106245

18. (2R,3S)-3-methylmalate:NAD+ oxidoreductase (IPMD2)
   D-erythro-3-Methylmalate + NAD+ → 2-Oxobutanoate + CO2 + NADH  (cytosol)
   Genes: 1221273.3.2058.peg

19. (S)-2-Aceto-2-hydroxybutanoate pyruvate-lyase (carboxylating) (ACHBPL), EC 2.2.1.6
   2-Oxobutanoate + Hydroxy ethyl Thiamin diphosphate ⇌ (S)-2-Aceto-2-hydroxybutanoate + Thiamine diphosphate  (cytosol)
   Genes: 1221273.3.2172_6.peg or 1221273.3.2173_7.peg

20. (S)-2-Aceto-2-hydroxybutanoate isomerase (2AHBUTI), EC 1.1.1.86, 5.4.99.3
   (S)-2-Aceto-2-hydroxybutanoate ⇌ (R)-3-Hydroxy-3-methyl-2-oxopentanoate  (cytosol)
   Genes: B770_RS0111095

21. (R)-2,3-Dihydroxy-3-methylpentanoate:NADP+ oxidoreductase (23DHMPO), EC 1.1.1.86
   (R)-2,3-Dihydroxy-3-methylpentanoate + NADP+ ⇌ (R)-3-Hydroxy-3-methyl-2-oxopentanoate + H+ + NADPH  (cytosol)
   Genes: B770_RS0111095

22. ketol-acid reductoisomerase (2-Acetolactate) (KARA2), EC 1.1.1.86
   (S)-2-Aceto-2-hydroxybutanoate + H+ + NADPH ⇌ (R)-2,3-Dihydroxy-3-methylpentanoate + NADP+  (cytosol)
   Genes: 1221273.3.2174.peg

23. Dihydroxy-acid dehydratase (2,3-dihydroxy-3-methylpentanoate) (DHAD2), EC 4.2.1.9
   (R)-2,3-Dihydroxy-3-methylpentanoate → 3-methyl-2-oxopentanoate + H2O  (cytosol)
   Genes: 1221273.3.1472.peg

24. pyruvatethiamin diphosphate acetaldehydetransferase (ACLS_a), EC 2.2.1.6
   H+ + Pyruvate + Thiamine diphosphate → CO2 + Hydroxy ethyl Thiamin diphosphate  (cytosol)
   Genes: B770_RS0115165 or (B770_RS0111090 and B770_RS0111085) or B770_RS0108145

25. 2-Acetolactate pyruvate-lyase (carboxylating) (ACLS_b), EC 2.2.1.6
   (S)-2-Acetolactate + Thiamine diphosphate ⇌ Hydroxy ethyl Thiamin diphosphate + Pyruvate  (cytosol)
   Genes: 1221273.3.2172_6.peg or 1221273.3.2173_7.peg

26. Lipoamide synthase (LPAMS), EC 1.2.4.1
   S-Acetyldihydrolipoamide + Thiamine diphosphate → Hydroxy ethyl Thiamin diphosphate + lipoamide  (cytosol)
   Genes: B770_RS0108145

27. 3-isopropylmalate dehydrogenase (EC 1.1.1.85) (IPMDr)
   3-Carboxy-2-hydroxy-4-methylpentanoate + NAD+ ⇌ 3-Carboxy-4-methyl-2-oxopentanoate + H+ + NADH  (cytosol)
   Genes: 1221273.3.2058.peg

28. 2-Oxo-4-methyl-3-carboxypentanoate decarboxylation (OMCDC), EC 1.1.1.85
   3-Carboxy-4-methyl-2-oxopentanoate + H+ → 4-methyl-2-oxopentanoate + CO2  (cytosol)

29. 3-isopropylmalate dehydratase (IPPMIa), EC 4.2.1.33
   3-Carboxy-2-hydroxy-4-methylpentanoate ⇌ 2-Isopropylmaleate + H2O  (cytosol)
   Genes: 1221273.3.2055_15.peg or 1221273.3.2056_16.peg

30. 2-isopropylmalate hydratase (IPPMIb), EC 4.2.1.33
   2-Isopropylmaleate + H2O ⇌ 3-Carboxy-3-hydroxy-4-methylpentanoate  (cytosol)
   Genes: 1221273.3.2055_15.peg or 1221273.3.2056_16.peg

31. ketol-acid reductoisomerase (2,3-dihydroxy-3-methylbutanoate) (KARA1), EC 1.1.1.86
   (R)-2,3-Dihydroxy-3-methylbutanoate + NADP+ ⇌ (S)-2-Acetolactate + H+ + NADPH  (cytosol)
   Genes: 1221273.3.2174.peg

32. (S)-2-Acetolactate isomerase (ALACI), EC 5.4.99.3, 1.1.1.86
   (S)-2-Acetolactate ⇌ 2-Oxo-3-hydroxyisovalerate  (cytosol)
   Genes: 1221273.3.2174.peg

33. ketol-acid reductoisomerase (2,3-dihydroxy-3-methylbutanoate) (KARA3), EC 1.1.1.86
   (R)-2,3-Dihydroxy-3-methylbutanoate + NADP+ ⇌ 2-Oxo-3-hydroxyisovalerate + H+ + NADPH  (cytosol)
   Genes: 1221273.3.2174.peg

34. 2-Methylacetyl-CoA thiolase (MACCOAT), EC 2.3.1.16
   2-methylacetoacetyl-CoA(4-) + CoA → Acetyl-CoA + Propanoyl-CoA  (cytosol)
   Genes: B770_RS0101380 or B770_RS0117130 or B770_RS0103400 or B770_RS0109940 or B770_RS0117085

35. methylmalonate-semialdehyde dehydrogenase (malonic semialdehyde) (MMSAD3), EC 1.2.1.27
   CoA + 3-oxopropanoate + NAD+ → Acetyl-CoA + CO2 + NADH  (cytosol)
   Genes: B770_RS0112660 or B770_RS0104375

36. 3-oxoacid CoA-transferase (Succinyl-CoA: acetoacetate) (OCOAT1), EC 2.8.3.5
   Acetoacetate + Succinyl-CoA → Acetoacetyl-CoA + Succinate  (cytosol)

Genes: B770_RS0111095, B770_RS0100885, B770_RS0100625, B770_RS0112635, 1221273.3.2123.peg, 1221273.3.2172_6.peg, 1221273.3.2173_7.peg, B770_RS0115165, B770_RS0111090, B770_RS0111085, B770_RS0108145, B770_RS0111825, B770_RS0104590, B770_RS0102050, B770_RS0114685, B770_RS0109560, B770_RS0112605, B770_RS0106370, B770_RS0112645, B770_RS0106310, B770_RS0104810, B770_RS0103855, B770_RS0106235, 1221273.3.2174.peg, 1221273.3.1472.peg, B770_RS0112655, B770_RS0117135, B770_RS0109945, B770_RS0103860, B770_RS0107020, B770_RS0106325, 1221273.3.3385_18.peg, 1221273.3.2058.peg, 1221273.3.2055_15.peg, 1221273.3.2056_16.peg, B770_RS0101380, B770_RS0117130, B770_RS0103400, B770_RS0109940, B770_RS0117085, B770_RS0106250, B770_RS0106240, B770_RS0106245, B770_RS0112660, B770_RS0104375